# Cardiolipin Biosynthesis CL(i-14:0/i-13:0/i-16:0/i-12:0) (SMP0062155, PW063107)

Organism: Homo sapiens
Category: Disease

## Summary
Cardiolipin (CL) is an important component of the inner mitochondrial membrane where it constitutes about 20% of the total lipid composition. It is essential for the optimal function of numerous enzymes that are involved in mitochondrial energy metabolism. (Wikipedia) Cardiolipin biosynthesis occurs mainly in the mitochondria, but there also exists an alternative synthesis route for CDP-diacylglycerol that takes place in the endoplasmic reticulum. This second route may supplement this pathway. All membrane-localized enzymes are coloured dark green in the image. First, dihydroxyacetone phosphate (or glycerone phosphate) from glycolysis is used by the cytosolic enzyme glycerol-3-phosphate dehydrogenase [NAD(+)] to synthesize sn-glycerol 3-phosphate. Second, the mitochondrial outer membrane enzyme glycerol-3-phosphate acyltransferase esterifies an acyl-group to the sn-1 position of sn-glycerol 3-phosphate to form 1-acyl-sn-glycerol 3-phosphate (lysophosphatidic acid or LPA). Third, the enzyme 1-acyl-sn-glycerol-3-phosphate acyltransferase converts LPA into phosphatidic acid (PA or 1,2-diacyl-sn-glycerol 3-phosphate) by esterifying an acyl-group to the sn-2 position of the glycerol backbone. PA is then transferred to the inner mitochondrial membrane to continue cardiolipin synthesis. Fourth, magnesium-dependent phosphatidate cytidylyltransferase catalyzes the conversion of PA into CDP-diacylglycerol. Fifth, CDP-diacylglycerol--glycerol-3-phosphate 3-phosphatidyltransferase synthesizes phosphatidylglycerophosphate (PGP). Sixth, phosphatidylglycerophosphatase and protein-tyrosine phosphatase dephosphorylates PGP to form phosphatidylglycerol (PG). Last, cardiolipin synthase catalyzes the synthesis of cardiolipin by transferring a phosphatidyl group from a second CDP-diacylglycerol to PG. It requires a divalent metal cation cofactor. Newly synthesized cardiolipins undergo remodeling, a process carried out by the enzyme tafazzin. A mutated tafazzin gene disrupts this post-synthetic remodeling and causes Barth syndrome (BTHS), an X-linked human disease (PMID: 16973164). BTHS patients seem to lack acyl specificity and consequently, many potential cardiolipin species can exist (PMID: 16226238).

## Reactions
1. NADH + Dihydroxyacetone phosphate + Hydrogen Ion => NAD + Glycerol 3-phosphate; enzyme: Glycerol-3-phosphate dehydrogenase [NAD(+)], cytoplasmic (GPD1)
2. Isotetradecanoyl-CoA + Glycerol 3-phosphate => Coenzyme A + LPA(i-14:0/0:0); enzyme: Glycerol-3-phosphate acyltransferase 1, mitochondrial (GPAM)
3. LPA(i-14:0/0:0) + Isotridecanoyl-CoA => PA(i-14:0/i-13:0) + Coenzyme A; enzyme: 1-acyl-sn-glycerol-3-phosphate acyltransferase epsilon (AGPAT5)
4. PA(i-14:0/i-13:0) + Cytidine triphosphate => CDP-DG(i-14:0/i-13:0) + Pyrophosphate; enzyme: Phosphatidate cytidylyltransferase 2 (CDS2); EC 2.7.7.41
5. CDP-DG(i-14:0/i-13:0) + Glycerol 3-phosphate => Cytidine monophosphate + PGP(i-14:0/i-13:0); enzyme: CDP-diacylglycerol--glycerol-3-phosphate 3-phosphatidyltransferase, mitochondrial (PGS1); EC 2.7.8.5
6. Water + PGP(i-14:0/i-13:0) => PG(i-14:0/i-13:0) + Phosphate; enzyme: Phosphatidylglycerophosphatase and protein-tyrosine phosphatase 1 (PTPMT1)
7. PG(i-14:0/i-13:0) + CDP-DG(i-16:0/i-12:0) => Cytidine monophosphate + CL(i-14:0/i-13:0/i-16:0/i-12:0); enzyme: Cardiolipin synthase (CRLS1)

## Linked pathways
Glycolysis via Dihydroxyacetone phosphate

## Proteins
Phosphatidate cytidylyltransferase 2 (CDS2, O95674); Cardiolipin synthase (CRLS1, Q9UJA2); CDP-diacylglycerol--glycerol-3-phosphate 3-phosphatidyltransferase, mitochondrial (PGS1, Q32NB8); Glycerol-3-phosphate acyltransferase 1, mitochondrial (GPAM, Q9HCL2); Glycerol-3-phosphate dehydrogenase [NAD(+)], cytoplasmic (GPD1, P21695); Phosphatidylglycerophosphatase and protein-tyrosine phosphatase 1 (PTPMT1, Q8WUK0); 1-acyl-sn-glycerol-3-phosphate acyltransferase epsilon (AGPAT5, Q9NUQ2)

## Metabolites
CDP-DG(i-14:0/i-13:0); CDP-DG(i-16:0/i-12:0); CL(i-14:0/i-13:0/i-16:0/i-12:0); Coenzyme A; Cytidine monophosphate; Cytidine triphosphate; Dihydroxyacetone phosphate; Glycerol 3-phosphate; Hydrogen Ion; Isotetradecanoyl-CoA; Isotridecanoyl-CoA; LPA(i-14:0/0:0); NAD; NADH; PA(i-14:0/i-13:0); PG(i-14:0/i-13:0); PGP(i-14:0/i-13:0); Phosphate; Pyrophosphate; Water

## References
PMID 16678169, PMID 21173190, PMID 22409430, PMID 18238778, PMID 16460752, PMID 24549054, PMID 7772607, PMID 14702039, PMID 17974005